Peptidoglycan biosynthesis in an organism or community that the file does not name
Subsystem of model_spneumoniaeR6 (BioSystemsUM/biomeneco), a genome-scale metabolic model of an organism or community that the file does not name. It holds 12 reactions and 14 genes.

reaction | equation | compartment | EC | gene rule | PMID
R00660_C3_in: Phosphoenolpyruvate+UDP-N-acetyl-alpha-D-glucosamine=>UDP-N-acetyl-3-(1-carboxyvinyl)-D-glucosamine+Orthophosphate | Phosphoenolpyruvate + UDP-N-acetyl-alpha-D-glucosamine → Orthophosphate + UDP-N-acetyl-3-(1-carboxyvinyl)-D-glucosamine | inlasmic | 2.5.1.7 | murA [spr1781] or murZ [spr0989] | -
R03192_C3_in: UDP-N-acetyl-3-(1-carboxyvinyl)-D-glucosamine+NADPH+H+=>UDP-N-acetylmuramate+NADP+ | H+ + UDP-N-acetyl-3-(1-carboxyvinyl)-D-glucosamine + NADPH → UDP-N-acetylmuramate + NADP+ | inlasmic | 1.1.1.158 | murB [spr1247] | -
R03191_C3_in: UDP-N-acetylmuramate+NAD+=>UDP-N-acetyl-3-(1-carboxyvinyl)-D-glucosamine+NADH+H+ | UDP-N-acetylmuramate + NAD+ → NADH + H+ + UDP-N-acetyl-3-(1-carboxyvinyl)-D-glucosamine | inlasmic | 1.1.1.158 | murB [spr1247] | -
R03193_C3_in: ATP+UDP-N-acetylmuramate+L-Alanine=>ADP+Orthophosphate+UDP-N-acetylmuramoyl-L-alanine | UDP-N-acetylmuramate + ATP + L-Alanine → Orthophosphate + UDP-N-acetylmuramoyl-L-alanine + ADP | inlasmic | 6.3.2.8 | murC [spr1373] | -
R02783_C3_in: ATP+UDP-N-acetylmuramoyl-L-alanine+D-Glutamate=>ADP+Orthophosphate+UDP-N-acetylmuramoyl-L-alanyl-D-glutamate | ATP + D-Glutamate + UDP-N-acetylmuramoyl-L-alanine → UDP-N-acetylmuramoyl-L-alanyl-D-glutamate + Orthophosphate + ADP | inlasmic | 6.3.2.9 | murD [spr0603] | -
R02786_C3_in: ATP+UDP-N-acetylmuramoyl-L-alanyl-D-glutamate+L-Lysine=>ADP+Orthophosphate+UDP-N-acetylmuramoyl-L-alanyl-gamma-D-glutamyl-L-lysine | UDP-N-acetylmuramoyl-L-alanyl-D-glutamate + ATP + L-Lysine → Orthophosphate + ADP + UDP-N-acetylmuramoyl-L-alanyl-gamma-D-glutamyl-L-lysine | inlasmic | 6.3.2.7 | murE [spr1384] | -
R04573_C3_in: ATP+UDP-N-acetylmuramoyl-L-alanyl-gamma-D-glutamyl-L-lysine+D-Alanyl-D-alanine=>ADP+Orthophosphate+UDPMurAc(oyl-L-Ala-D-gamma-Glu-L-Lys-D-Ala-D-Ala) | ATP + D-Alanyl-D-alanine + UDP-N-acetylmuramoyl-L-alanyl-gamma-D-glutamyl-L-lysine → Orthophosphate + ADP + UDPMurAc(oyl-L-Ala-D-gamma-Glu-L-Lys-D-Ala-D-Ala) | inlasmic | 6.3.2.10 | murF [spr1514] | -
R05629_C3_in: UDPMurAc(oyl-L-Ala-D-gamma-Glu-L-Lys-D-Ala-D-Ala)+di-trans,poly-cis-Undecaprenylphosphate<=>UMP+MurAc(oyl-L-Ala-D-gamma-Glu-L-Lys-D-Ala-D-Ala)-diphospho-undecaprenol | di-trans,poly-cis-Undecaprenyl phosphate + UDPMurAc(oyl-L-Ala-D-gamma-Glu-L-Lys-D-Ala-D-Ala) ⇌ MurAc(oyl-L-Ala-D-gamma-Glu-L-Lys-D-Ala-D-Ala)-diphospho-undecaprenol + UMP | inlasmic | 2.7.8.13 | mraY [spr0305] | -
R05662_C3_in: MurAc(oyl-L-Ala-D-gamma-Glu-L-Lys-D-Ala-D-Ala)-diphospho-undecaprenol+UDP-N-acetyl-alpha-D-glucosamine<=>Undecaprenyl-diphospho-N-acetylmuramoyl-(N-acetylglucosamine)-L-alanyl-gamma-D-glutamyl-L-lysyl-D-alanyl-D-alanine+UDP | MurAc(oyl-L-Ala-D-gamma-Glu-L-Lys-D-Ala-D-Ala)-diphospho-undecaprenol + UDP-N-acetyl-alpha-D-glucosamine ⇌ Undecaprenyl-diphospho-N-acetylmuramoyl-(N-acetylglucosamine)-L-alanyl-gamma-D-glutamyl-L-lysyl-D-alanyl-D-alanine + UDP | inlasmic | 2.4.1.227 | murG [spr0604] | -
R06178_C3_in: 2Undecaprenyl-diphospho-N-acetylmuramoyl-(N-acetylglucosamine)-L-alanyl-gamma-D-glutamyl-L-lysyl-D-alanyl-D-alanine=>di-trans,poly-cis-Undecaprenyldiphosphate+[GlcNAc-(1->4)-Mur2Ac(oyl-L-Ala-g-D-Glu-L-Lys-D-Ala-D-Ala)]n-diphosphoundecaprenol | 2 Undecaprenyl-diphospho-N-acetylmuramoyl-(N-acetylglucosamine)-L-alanyl-gamma-D-glutamyl-L-lysyl-D-alanyl-D-alanine → [GlcNAc-(1->4)-Mur2Ac(oyl-L-Ala-g-D-Glu-L-Lys-D-Ala-D-Ala)]n-diphosphoundecaprenol + di-trans,poly-cis-Undecaprenyl diphosphate | inlasmic | 2.4.1.129 | pbp1b [spr1909] or pbpA [spr0329] or pbp2a [spr1823] | -
R05627_C3_in: di-trans,poly-cis-Undecaprenyldiphosphate+H2O=>di-trans,poly-cis-Undecaprenylphosphate+Orthophosphate | H2O + di-trans,poly-cis-Undecaprenyl diphosphate → Orthophosphate + di-trans,poly-cis-Undecaprenyl phosphate | inlasmic | 3.6.1.27 | uppP [spr0413] | -
R01150_C3_in: ATP+2D-Alanine=>ADP+Orthophosphate+D-Alanyl-D-alanine | 2 D-Alanine + ATP → Orthophosphate + ADP + D-Alanyl-D-alanine | inlasmic | 6.3.2.4 | ddl [spr1515] | -